One carbon pool by folate in uncultured Anaerotruncus sp.
Subsystem of 905011.0 (lanl/friendlyNets), a genome-scale metabolic model of uncultured Anaerotruncus sp.. It holds 8 reactions and 6 genes.
The model file names no subsystems; reactions are grouped by the subsystem or pathway that their identifiers have in BiGG, VMH, KEGG or MetaCyc, so a group may be only a fragment of its pathway.

1. 5-methyltetrahydrofolate:NADP+ oxidoreductase, EC 1.5.1.20
   NADP + 5-Methyltetrahydrofolate <=> NADPH + 5-10-Methylenetetrahydrofolate + H+  (cytosol)
   Genes: SCJ58966.1

2. 5,10-methylenetetrahydrofolate:NADP+ oxidoreductase, EC 1.5.1.5
   NADP + 5-10-Methylenetetrahydrofolate <=> 5-10-Methenyltetrahydrofolate + NADPH  (cytosol)
   Genes: SCJ63400.1

3. 5,10-Methenyltetrahydrofolate 5-hydrolase(decyclizing), EC 3.5.4.9
   H2O + 5-10-Methenyltetrahydrofolate <=> H+ + 10-Formyltetrahydrofolate  (cytosol)
   Genes: SCJ63400.1

4. S-Aminomethyldihydrolipoylprotein:(6S)-tetrahydrofolate aminomethyltransferase (ammonia-forming), EC 2.1.2.10
   H2O + 5-10-Methenyltetrahydrofolate <=> H+ + 5-Formyltetrahydrofolate  (cytosol)
   Genes: SCJ62601.1

5. 5-Formyltetrahydrofolate cyclo-ligase (ADP-forming), EC 6.3.3.2
   5-Formyltetrahydrofolate + ATP => ADP + Phosphate + 5-10-Methenyltetrahydrofolate  (cytosol)
   Genes: SCJ87900.1

6. Formate:tetrahydrofolate ligase (ADP-forming), EC 6.3.4.3
   Formate + ATP + Tetrahydrofolate => ADP + Phosphate + 10-Formyltetrahydrofolate  (cytosol)
   Genes: SCJ61296.1

7. 5,6,7,8-Tetrahydrofolate:NADP+ oxidoreductase, EC 1.5.1.3
   NADP + Tetrahydrofolate <=> NADPH + H+ + Dihydrofolate  (cytosol)
   Genes: SCJ89967.1

8. Dihydrofolate:NADP+ oxidoreductase, EC 1.5.1.3
   Dihydrofolate + NADP <=> Folate + NADPH + H+  (cytosol)
   Genes: SCJ89967.1